Fatty acid metabolism - Helicobacter pylori Shi169
KEGG pathway hhq01212
Organism: Helicobacter pylori Shi169 (Prokaryotes > Bacteria > Campylobacterota > Helicobacter)
Projected from a reference pathway through KEGG orthologs, so not all of it need apply to this organism.
Only part of this genome's gene assignments is listed here.
Class: Pathway map

Fatty acid biosynthesis, elongation (module M00083, complete in this genome)
(1) Acetyl-[acyl-carrier protein] + Malonyl-[acyl-carrier protein] => Acetoacetyl-[acp]. Acetyl-[acyl-carrier protein] + Malonyl-[acyl-carrier protein] <=> Acetoacetyl-[acp] + CO2 + Acyl-carrier protein (R04355, EC 2.3.1.179). Catalysed by 3-oxoacyl-[acyl-carrier-protein] synthase II: HPSH169_02875.
(2) Acetoacetyl-[acp] => (3R)-3-Hydroxybutanoyl-[acyl-carrier protein]. (3R)-3-Hydroxybutanoyl-[acyl-carrier protein] + NADP+ <=> Acetoacetyl-[acp] + NADPH + H+ (R04533, EC 1.1.1.100). Catalysed by 3-oxoacyl-[acyl-carrier protein] reductase: fabG (HPSH169_02890).
(3) (3R)-3-Hydroxybutanoyl-[acyl-carrier protein] => But-2-enoyl-[acyl-carrier protein]. (3R)-3-Hydroxybutanoyl-[acyl-carrier protein] <=> But-2-enoyl-[acyl-carrier protein] + H2O (R04428, EC 4.2.1.59). Catalysed by 3-hydroxyacyl-[acyl-carrier-protein] dehydratase: fabZ (HPSH169_06845).
(4) But-2-enoyl-[acyl-carrier protein] => Butyryl-[acp]. Butyryl-[acp] + NAD+ <=> But-2-enoyl-[acyl-carrier protein] + NADH + H+ (R04429, EC 1.3.1.9). Catalysed by enoyl-[acyl-carrier protein] reductase I: HPSH169_00960. Alternatively: Butyryl-[acp] + NADP+ <=> But-2-enoyl-[acyl-carrier protein] + NADPH + H+ (R04430, EC 1.3.1.10). Catalysed by enoyl-[acyl-carrier protein] reductase I: HPSH169_00960.
(5) Butyryl-[acp] + Malonyl-[acyl-carrier protein] => 3-Oxohexanoyl-[acp]. Butyryl-[acp] + Malonyl-[acyl-carrier protein] <=> 3-Oxohexanoyl-[acp] + CO2 + Acyl-carrier protein (R04952, EC 2.3.1.179). Catalysed by 3-oxoacyl-[acyl-carrier-protein] synthase II: HPSH169_02875.
(6) 3-Oxohexanoyl-[acp] => (3R)-3-Hydroxyhexanoyl-[acyl-carrier protein]. (3R)-3-Hydroxyhexanoyl-[acyl-carrier protein] + NADP+ <=> 3-Oxohexanoyl-[acp] + NADPH + H+ (R04953, EC 1.1.1.100). Catalysed by 3-oxoacyl-[acyl-carrier protein] reductase: fabG.
(7) (3R)-3-Hydroxyhexanoyl-[acyl-carrier protein] => trans-Hex-2-enoyl-[acp]. (3R)-3-Hydroxyhexanoyl-[acyl-carrier protein] <=> trans-Hex-2-enoyl-[acp] + H2O (R04954, EC 4.2.1.59). Catalysed by 3-hydroxyacyl-[acyl-carrier-protein] dehydratase: fabZ.
(8) trans-Hex-2-enoyl-[acp] => Hexanoyl-[acp]. Hexanoyl-[acp] + NAD+ <=> trans-Hex-2-enoyl-[acp] + NADH + H+ (R04955, EC 1.3.1.9). Catalysed by enoyl-[acyl-carrier protein] reductase I: HPSH169_00960. Alternatively: Hexanoyl-[acp] + NADP+ <=> trans-Hex-2-enoyl-[acp] + NADPH + H+ (R04956, EC 1.3.1.10). Catalysed by enoyl-[acyl-carrier protein] reductase I: HPSH169_00960.
(9) Hexanoyl-[acp] + Malonyl-[acyl-carrier protein] => 3-Oxooctanoyl-[acp]. Hexanoyl-[acp] + Malonyl-[acyl-carrier protein] <=> 3-Oxooctanoyl-[acp] + CO2 + Acyl-carrier protein (R04957, EC 2.3.1.179). Catalysed by 3-oxoacyl-[acyl-carrier-protein] synthase II: HPSH169_02875.
(10) 3-Oxooctanoyl-[acp] => (3R)-3-Hydroxyoctanoyl-[acyl-carrier protein]. (3R)-3-Hydroxyoctanoyl-[acyl-carrier protein] + NADP+ <=> 3-Oxooctanoyl-[acp] + NADPH + H+ (R04536, EC 1.1.1.100). Catalysed by 3-oxoacyl-[acyl-carrier protein] reductase: fabG.
(11) (3R)-3-Hydroxyoctanoyl-[acyl-carrier protein] => trans-Oct-2-enoyl-[acp]. (3R)-3-Hydroxyoctanoyl-[acyl-carrier protein] <=> trans-Oct-2-enoyl-[acp] + H2O (R04537, EC 4.2.1.59). Catalysed by 3-hydroxyacyl-[acyl-carrier-protein] dehydratase: fabZ.
(12) trans-Oct-2-enoyl-[acp] => Octanoyl-[acp]. Octanoyl-[acp] + NAD+ <=> trans-Oct-2-enoyl-[acp] + NADH + H+ (R04958, EC 1.3.1.9). Catalysed by enoyl-[acyl-carrier protein] reductase I: HPSH169_00960. Alternatively: Octanoyl-[acp] + NADP+ <=> trans-Oct-2-enoyl-[acp] + NADPH + H+ (R04959, EC 1.3.1.10). Catalysed by enoyl-[acyl-carrier protein] reductase I: HPSH169_00960.
(13) Octanoyl-[acp] + Malonyl-[acyl-carrier protein] => 3-Oxodecanoyl-[acp]. Octanoyl-[acp] + Malonyl-[acyl-carrier protein] <=> 3-Oxodecanoyl-[acp] + CO2 + Acyl-carrier protein (R04960, EC 2.3.1.179). Catalysed by 3-oxoacyl-[acyl-carrier-protein] synthase II: HPSH169_02875.
(14) 3-Oxodecanoyl-[acp] => (3R)-3-Hydroxydecanoyl-[acyl-carrier protein]. (3R)-3-Hydroxydecanoyl-[acyl-carrier protein] + NADP+ <=> 3-Oxodecanoyl-[acp] + NADPH (R04534, EC 1.1.1.100). Catalysed by 3-oxoacyl-[acyl-carrier protein] reductase: fabG.
(15) (3R)-3-Hydroxydecanoyl-[acyl-carrier protein] => trans-Dec-2-enoyl-[acp]. (3R)-3-Hydroxydecanoyl-[acyl-carrier protein] <=> trans-Dec-2-enoyl-[acp] + H2O (R04535, EC 4.2.1.59). Catalysed by 3-hydroxyacyl-[acyl-carrier-protein] dehydratase: fabZ.
(16) trans-Dec-2-enoyl-[acp] => Decanoyl-[acp]. Decanoyl-[acp] + NAD+ <=> trans-Dec-2-enoyl-[acp] + NADH + H+ (R04961, EC 1.3.1.9). Catalysed by enoyl-[acyl-carrier protein] reductase I: HPSH169_00960. Alternatively: Decanoyl-[acp] + NADP+ <=> trans-Dec-2-enoyl-[acp] + NADPH + H+ (R04962, EC 1.3.1.10). Catalysed by enoyl-[acyl-carrier protein] reductase I: HPSH169_00960.
(17) Decanoyl-[acp] + Malonyl-[acyl-carrier protein] => 3-Oxododecanoyl-[acp]. Decanoyl-[acp] + Malonyl-[acyl-carrier protein] <=> 3-Oxododecanoyl-[acp] + CO2 + Acyl-carrier protein (R04963, EC 2.3.1.179). Catalysed by 3-oxoacyl-[acyl-carrier-protein] synthase II: HPSH169_02875.
(18) 3-Oxododecanoyl-[acp] => (3R)-3-Hydroxydodecanoyl-[acyl-carrier protein]. (3R)-3-Hydroxydodecanoyl-[acyl-carrier protein] + NADP+ <=> 3-Oxododecanoyl-[acp] + NADPH + H+ (R04964, EC 1.1.1.100). Catalysed by 3-oxoacyl-[acyl-carrier protein] reductase: fabG.
(19) (3R)-3-Hydroxydodecanoyl-[acyl-carrier protein] => trans-Dodec-2-enoyl-[acp]. (3R)-3-Hydroxydodecanoyl-[acyl-carrier protein] <=> trans-Dodec-2-enoyl-[acp] + H2O (R04965, EC 4.2.1.59). Catalysed by 3-hydroxyacyl-[acyl-carrier-protein] dehydratase: fabZ.
(20) trans-Dodec-2-enoyl-[acp] => Dodecanoyl-[acyl-carrier protein]. Dodecanoyl-[acyl-carrier protein] + NAD+ <=> trans-Dodec-2-enoyl-[acp] + NADH + H+ (R04724, EC 1.3.1.9). Catalysed by enoyl-[acyl-carrier protein] reductase I: HPSH169_00960. Alternatively: Dodecanoyl-[acyl-carrier protein] + NADP+ <=> trans-Dodec-2-enoyl-[acp] + NADPH + H+ (R04725, EC 1.3.1.10). Catalysed by enoyl-[acyl-carrier protein] reductase I: HPSH169_00960.
(21) Dodecanoyl-[acyl-carrier protein] + Malonyl-[acyl-carrier protein] => 3-Oxotetradecanoyl-[acp]. Dodecanoyl-[acyl-carrier protein] + Malonyl-[acyl-carrier protein] <=> 3-Oxotetradecanoyl-[acp] + CO2 + Acyl-carrier protein (R04726, EC 2.3.1.179). Catalysed by 3-oxoacyl-[acyl-carrier-protein] synthase II: HPSH169_02875.
(22) 3-Oxotetradecanoyl-[acp] => (3R)-3-Hydroxytetradecanoyl-[acyl-carrier protein]. (3R)-3-Hydroxytetradecanoyl-[acyl-carrier protein] + NADP+ <=> 3-Oxotetradecanoyl-[acp] + NADPH + H+ (R04566, EC 1.1.1.100). Catalysed by 3-oxoacyl-[acyl-carrier protein] reductase: fabG.
(23) (3R)-3-Hydroxytetradecanoyl-[acyl-carrier protein] => trans-Tetradec-2-enoyl-[acp]. (3R)-3-Hydroxytetradecanoyl-[acyl-carrier protein] <=> trans-Tetradec-2-enoyl-[acp] + H2O (R04568, EC 4.2.1.59). Catalysed by 3-hydroxyacyl-[acyl-carrier-protein] dehydratase: fabZ.
(24) trans-Tetradec-2-enoyl-[acp] => Tetradecanoyl-[acp]. Tetradecanoyl-[acp] + NAD+ <=> trans-Tetradec-2-enoyl-[acp] + NADH + H+ (R04966, EC 1.3.1.9). Catalysed by enoyl-[acyl-carrier protein] reductase I: HPSH169_00960. Alternatively: Tetradecanoyl-[acp] + NADP+ <=> trans-Tetradec-2-enoyl-[acp] + NADPH + H+ (R04967, EC 1.3.1.10). Catalysed by enoyl-[acyl-carrier protein] reductase I: HPSH169_00960.
(25) Tetradecanoyl-[acp] + Malonyl-[acyl-carrier protein] => 3-Oxohexadecanoyl-[acp]. Tetradecanoyl-[acp] + Malonyl-[acyl-carrier protein] <=> 3-Oxohexadecanoyl-[acp] + CO2 + Acyl-carrier protein (R04968, EC 2.3.1.179). Catalysed by 3-oxoacyl-[acyl-carrier-protein] synthase II: HPSH169_02875.
(26) 3-Oxohexadecanoyl-[acp] => (3R)-3-Hydroxypalmitoyl-[acyl-carrier protein]. (3R)-3-Hydroxypalmitoyl-[acyl-carrier protein] + NADP+ <=> 3-Oxohexadecanoyl-[acp] + NADPH + H+ (R04543, EC 1.1.1.100). Catalysed by 3-oxoacyl-[acyl-carrier protein] reductase: fabG.
(27) (3R)-3-Hydroxypalmitoyl-[acyl-carrier protein] => trans-Hexadec-2-enoyl-[acp]. (3R)-3-Hydroxypalmitoyl-[acyl-carrier protein] <=> trans-Hexadec-2-enoyl-[acp] + H2O (R04544, EC 4.2.1.59). Catalysed by 3-hydroxyacyl-[acyl-carrier-protein] dehydratase: fabZ.
(28) trans-Hexadec-2-enoyl-[acp] => Hexadecanoyl-[acp]. Hexadecanoyl-[acp] + NAD+ <=> trans-Hexadec-2-enoyl-[acp] + NADH + H+ (R04969, EC 1.3.1.9). Catalysed by enoyl-[acyl-carrier protein] reductase I: HPSH169_00960. Alternatively: Hexadecanoyl-[acp] + NADP+ <=> trans-Hexadec-2-enoyl-[acp] + NADPH + H+ (R04970, EC 1.3.1.10). Catalysed by enoyl-[acyl-carrier protein] reductase I: HPSH169_00960.

Fatty acid biosynthesis, initiation (module M00082, complete in this genome)
(1) Acetyl-CoA => Malonyl-CoA. ATP + Acetyl-CoA + HCO3- <=> ADP + Orthophosphate + Malonyl-CoA (R00742, EC 6.4.1.2). Catalysed by acetyl-CoA carboxylase, biotin carboxylase subunit: HPSH169_05350; acetyl-CoA carboxylase carboxyl transferase subunit alpha: HPSH169_02870; acetyl-CoA carboxylase carboxyl transferase subunit beta: HPSH169_04835; acetyl-CoA carboxylase biotin carboxyl carrier protein: HPSH169_05345.
(2) Malonyl-CoA => Malonyl-[acyl-carrier protein]. Malonyl-CoA + Acyl-carrier protein <=> CoA + Malonyl-[acyl-carrier protein] (R01626, EC 2.3.1.39). Catalysed by [acyl-carrier-protein] S-malonyltransferase: HPSH169_00430.
(3) From the substrate of step 1: Acetyl-CoA => Acetyl-[acyl-carrier protein]. Reaction R01624.
(4) Acetyl-[acyl-carrier protein] + Malonyl-[acyl-carrier protein] => Acetoacetyl-[acp]. Reaction R04355 (HPSH169_02875), as in step 1 of module M00083.
- Alternative to steps 3-4: Acetyl-CoA + Malonyl-[acyl-carrier protein] => Acetoacetyl-[acp]. Acetyl-CoA + Malonyl-[acyl-carrier protein] <=> Acetoacetyl-[acp] + CoA + CO2 (R10707, EC 2.3.1.180). Catalysed by 3-oxoacyl-[acyl-carrier-protein] synthase III: HPSH169_00995.

Further reactions
- 3-Oxohexanoyl-CoA <=> Butanoyl-CoA + Acetyl-CoA. Acetyl-CoA + Butanoyl-CoA <=> CoA + 3-Oxohexanoyl-CoA (R01177, EC 2.3.1.9). Catalysed by acetyl-CoA C-acetyltransferase: HPSH169_03550.
- Acetoacetyl-CoA <=> Acetyl-CoA. 2 Acetyl-CoA <=> CoA + Acetoacetyl-CoA (R00238, EC 2.3.1.9). Catalysed by acetyl-CoA C-acetyltransferase: HPSH169_03550.
- Hexadecanoyl-[acp] => 3-Oxostearoyl-[acp]. Hexadecanoyl-[acp] + Malonyl-[acyl-carrier protein] <=> 3-Oxostearoyl-[acp] + Acyl-carrier protein + CO2 (R07762, EC 2.3.1.179). Catalysed by 3-oxoacyl-[acyl-carrier-protein] synthase II: HPSH169_02875.
- 3-Oxostearoyl-[acp] => (3R)-3-Hydroxyoctadecanoyl-[acyl-carrier protein]. 3-Oxostearoyl-[acp] + NADPH + H+ <=> (3R)-3-Hydroxyoctadecanoyl-[acyl-carrier protein] + NADP+ (R07763, EC 1.1.1.100). Catalysed by 3-oxoacyl-[acyl-carrier protein] reductase: fabG.
- (3R)-3-Hydroxyoctadecanoyl-[acyl-carrier protein] => (2E)-Octadecenoyl-[acp]. (3R)-3-Hydroxyoctadecanoyl-[acyl-carrier protein] <=> (2E)-Octadecenoyl-[acp] + H2O (R07764, EC 2.3.1.-, 4.2.1.-). Catalysed by 3-hydroxyacyl-[acyl-carrier-protein] dehydratase: fabZ.
- (2E)-Octadecenoyl-[acp] => Octadecanoyl-[acyl-carrier protein]. (2E)-Octadecenoyl-[acp] + NADH + H+ <=> Octadecanoyl-[acyl-carrier protein] + NAD+ (R07765, EC 1.3.1.9). Catalysed by enoyl-[acyl-carrier protein] reductase I: HPSH169_00960.

Modules complete in this genome
- Fatty acid biosynthesis, initiation (M00082)
- Fatty acid biosynthesis, elongation (M00083)
